Organism: Mus musculus
Category: Metabolite Pathway / Metabolic
Propagated by homology from SMP0026210

Reactions and transport
1. NADH + Dihydroxyacetone phosphate + Hydrogen Ion => NAD + Glycerol 3-phosphate; catalysed by Glycerol-3-phosphate dehydrogenase [NAD(+)], cytoplasmic (Gpd1)
2. Eicosanoyl-CoA + Glycerol 3-phosphate => Coenzyme A + LPA(20:0/0:0); catalysed by Glycerol-3-phosphate acyltransferase 1, mitochondrial (Gpam)
3. Transport: LPA(20:0/0:0) [Mitochondrial Outer Membrane] => LPA(20:0/0:0) [Endoplasmic Reticulum Membrane]
4. LPA(20:0/0:0) + Heptadecanoyl-CoA => Coenzyme A + PA(20:0/17:0); catalysed by 1-acyl-sn-glycerol-3-phosphate acyltransferase beta (Agpat2)
5. PA(20:0/17:0) + Water => DG(20:0/17:0/0:0) + Phosphate; catalysed by Phosphatidate phosphatase LPIN1 (Lpin1)
6. DG(20:0/17:0/0:0) + Octanoyl-CoA => Coenzyme A + TG(20:0/17:0/8:0); catalysed by Diacylglycerol O-acyltransferase 1 (Dgat1)

Linked pathways
Glycolysis via Dihydroxyacetone phosphate

Proteins
Diacylglycerol O-acyltransferase 1 (Dgat1, Q9Z2A7); Glycerol-3-phosphate acyltransferase 1, mitochondrial (Gpam, Q61586); Phosphatidate phosphatase LPIN1 (Lpin1, Q91ZP3); 1-acyl-sn-glycerol-3-phosphate acyltransferase beta (Agpat2, Q8K3K7); Glycerol-3-phosphate dehydrogenase [NAD(+)], cytoplasmic (Gpd1, P13707)

Metabolites
Coenzyme A; DG(20:0/17:0/0:0); Dihydroxyacetone phosphate; Eicosanoyl-CoA; Glycerol 3-phosphate; Heptadecanoyl-CoA; Hydrogen Ion; LPA(20:0/0:0); NAD; NADH; Octanoyl-CoA; PA(20:0/17:0); Phosphate; TG(20:0/17:0/8:0); Water

Summary
A triglyceride (TG, triacylglycerol, TAG, or triacylglyceride) is an ester derived from glycerol and three fatty acids. Triglycerides are the main constituents of body fat in humans and other animals, as well as vegetable fat. They are also present in the blood to enable the bidirectional transference of adipose fat and blood glucose from the liver, and are a major component of human skin oils (Wikipedia). De novo biosynthesis of triglycerides is also known as the phosphatidic acid pathway, and it is mainly associated with the liver and adipose tissue. All membrane-localized enzymes are coloured dark green in the image. First, dihydroxyacetone phosphate (or glycerone phosphate) from glycolysis is used by the cytosolic enzyme glycerol-3-phosphate dehydrogenase [NAD(+)] to synthesize sn-glycerol 3-phosphate. Second, the mitochondrial outer membrane enzyme glycerol-3-phosphate acyltransferase esterifies an acyl-group to the sn-1 position of sn-glycerol 3-phosphate to form 1-acyl-sn-glycerol 3-phosphate (lysophosphatidic acid or LPA). The next three steps are localized to the endoplasmic reticulum membrane. The enzyme 1-acyl-sn-glycerol-3-phosphate acyltransferase converts LPA into phosphatidic acid (1,2-diacyl-sn-glycerol 3-phosphate) by esterifying an acyl-group to the sn-2 position of the glycerol backbone. Next, magnesium-dependent phosphatidate phosphatase catalyzes the conversion of phosphatidic acid into diacylglycerol. Last, the enzyme diacylglycerol O-acyltransferase synthesizes triacylglycerol from diacylglycerol and a fatty acyl-CoA.

References
PMID 8944226, PMID 3027100, PMID 3755721, PMID 3015943, PMID 11792863, PMID 11138012, PMID 16141072

Pathway: De Novo Triacylglycerol Biosynthesis TG(20:0/17:0/8:0) (SMP0100995, PW102035)